Cardiolipin Biosynthesis CL(a-13:0/a-15:0/i-14:0/i-15:0) (SMP0044119, PW045023)

Organism: Homo sapiens
Category: Disease

Description
Cardiolipin (CL) is an important component of the inner mitochondrial membrane where it constitutes about 20% of the total lipid composition. It is essential for the optimal function of numerous enzymes that are involved in mitochondrial energy metabolism. (Wikipedia) Cardiolipin biosynthesis occurs mainly in the mitochondria, but there also exists an alternative synthesis route for CDP-diacylglycerol that takes place in the endoplasmic reticulum. This second route may supplement this pathway. All membrane-localized enzymes are coloured dark green in the image. First, dihydroxyacetone phosphate (or glycerone phosphate) from glycolysis is used by the cytosolic enzyme glycerol-3-phosphate dehydrogenase [NAD(+)] to synthesize sn-glycerol 3-phosphate. Second, the mitochondrial outer membrane enzyme glycerol-3-phosphate acyltransferase esterifies an acyl-group to the sn-1 position of sn-glycerol 3-phosphate to form 1-acyl-sn-glycerol 3-phosphate (lysophosphatidic acid or LPA). Third, the enzyme 1-acyl-sn-glycerol-3-phosphate acyltransferase converts LPA into phosphatidic acid (PA or 1,2-diacyl-sn-glycerol 3-phosphate) by esterifying an acyl-group to the sn-2 position of the glycerol backbone. PA is then transferred to the inner mitochondrial membrane to continue cardiolipin synthesis. Fourth, magnesium-dependent phosphatidate cytidylyltransferase catalyzes the conversion of PA into CDP-diacylglycerol. Fifth, CDP-diacylglycerol--glycerol-3-phosphate 3-phosphatidyltransferase synthesizes phosphatidylglycerophosphate (PGP). Sixth, phosphatidylglycerophosphatase and protein-tyrosine phosphatase dephosphorylates PGP to form phosphatidylglycerol (PG). Last, cardiolipin synthase catalyzes the synthesis of cardiolipin by transferring a phosphatidyl group from a second CDP-diacylglycerol to PG. It requires a divalent metal cation cofactor. Newly synthesized cardiolipins undergo remodeling, a process carried out by the enzyme tafazzin. A mutated tafazzin gene disrupts this post-synthetic remodeling and causes Barth syndrome (BTHS), an X-linked human disease (PMID: 16973164). BTHS patients seem to lack acyl specificity and consequently, many potential cardiolipin species can exist (PMID: 16226238).

Steps
1. NADH + Dihydroxyacetone phosphate + Hydrogen Ion => NAD + Glycerol 3-phosphate; catalysed by Glycerol-3-phosphate dehydrogenase [NAD(+)], cytoplasmic (GPD1)
2. Anteisotridecanoyl-CoA + Glycerol 3-phosphate => Coenzyme A + LPA(a-13:0/0:0); catalysed by Glycerol-3-phosphate acyltransferase 1, mitochondrial (GPAM)
3. Anteisopentadecanoyl-CoA + LPA(a-13:0/0:0) => Coenzyme A + PA(a-13:0/a-15:0); catalysed by 1-acyl-sn-glycerol-3-phosphate acyltransferase epsilon (AGPAT5)
4. Cytidine triphosphate + PA(a-13:0/a-15:0) => CDP-DG(a-13:0/a-15:0) + Pyrophosphate; catalysed by Phosphatidate cytidylyltransferase 2 (CDS2); EC 2.7.7.41
5. CDP-DG(a-13:0/a-15:0) + Glycerol 3-phosphate => Cytidine monophosphate + PGP(a-13:0/a-15:0); catalysed by CDP-diacylglycerol--glycerol-3-phosphate 3-phosphatidyltransferase, mitochondrial (PGS1); EC 2.7.8.5
6. Water + PGP(a-13:0/a-15:0) => PG(a-13:0/a-15:0) + Phosphate; catalysed by Phosphatidylglycerophosphatase and protein-tyrosine phosphatase 1 (PTPMT1)
7. PG(a-13:0/a-15:0) + CDP-DG(i-14:0/i-15:0) => Cytidine monophosphate + CL(a-13:0/a-15:0/i-14:0/i-15:0); catalysed by Cardiolipin synthase (CRLS1)

Linked pathways
Glycolysis via Dihydroxyacetone phosphate

Proteins
Phosphatidate cytidylyltransferase 2 (CDS2, O95674); Cardiolipin synthase (CRLS1, Q9UJA2); CDP-diacylglycerol--glycerol-3-phosphate 3-phosphatidyltransferase, mitochondrial (PGS1, Q32NB8); Glycerol-3-phosphate acyltransferase 1, mitochondrial (GPAM, Q9HCL2); Glycerol-3-phosphate dehydrogenase [NAD(+)], cytoplasmic (GPD1, P21695); Phosphatidylglycerophosphatase and protein-tyrosine phosphatase 1 (PTPMT1, Q8WUK0); 1-acyl-sn-glycerol-3-phosphate acyltransferase epsilon (AGPAT5, Q9NUQ2)

Metabolites
Anteisopentadecanoyl-CoA; Anteisotridecanoyl-CoA; CDP-DG(a-13:0/a-15:0); CDP-DG(i-14:0/i-15:0); CL(a-13:0/a-15:0/i-14:0/i-15:0); Coenzyme A; Cytidine monophosphate; Cytidine triphosphate; Dihydroxyacetone phosphate; Glycerol 3-phosphate; Hydrogen Ion; LPA(a-13:0/0:0); NAD; NADH; PA(a-13:0/a-15:0); PG(a-13:0/a-15:0); PGP(a-13:0/a-15:0); Phosphate; Pyrophosphate; Water

References
PMID 16678169, PMID 21173190, PMID 22409430, PMID 18238778, PMID 16460752, PMID 24549054, PMID 7772607, PMID 14702039, PMID 17974005